Cardiolipin Biosynthesis CL(16:0/21:0/a-25:0/a-25:0) (SMP0207780)

Organism: Homo sapiens
Category: Metabolite Pathway / Metabolic

Description
Cardiolipin (CL) is an important component of the inner mitochondrial membrane where it constitutes about 20% of the total lipid composition. It is essential for the optimal function of numerous enzymes that are involved in mitochondrial energy metabolism (Wikipedia). Cardiolipin biosynthesis occurs mainly in the mitochondria, but there also exists an alternative synthesis route for CDP-diacylglycerol that takes place in the endoplasmic reticulum. This second route may supplement this pathway. All membrane-localized enzymes are coloured dark green in the image. First, dihydroxyacetone phosphate (or glycerone phosphate) from glycolysis is used by the cytosolic enzyme glycerol-3-phosphate dehydrogenase [NAD(+)] to synthesize sn-glycerol 3-phosphate. Second, the mitochondrial outer membrane enzyme glycerol-3-phosphate acyltransferase esterifies an acyl-group to the sn-1 position of sn-glycerol 3-phosphate to form 1-acyl-sn-glycerol 3-phosphate (lysophosphatidic acid or LPA). Third, the enzyme 1-acyl-sn-glycerol-3-phosphate acyltransferase converts LPA into phosphatidic acid (PA or 1,2-diacyl-sn-glycerol 3-phosphate) by esterifying an acyl-group to the sn-2 position of the glycerol backbone. PA is then transferred to the inner mitochondrial membrane to continue cardiolipin synthesis. Fourth, magnesium-dependent phosphatidate cytidylyltransferase catalyzes the conversion of PA into CDP-diacylglycerol. Fifth, CDP-diacylglycerol--glycerol-3-phosphate 3-phosphatidyltransferase synthesizes phosphatidylglycerophosphate (PGP). Sixth, phosphatidylglycerophosphatase and protein-tyrosine phosphatase dephosphorylates PGP to form phosphatidylglycerol (PG). Last, cardiolipin synthase catalyzes the synthesis of cardiolipin by transferring a phosphatidyl group from a second CDP-diacylglycerol to PG. It requires a divalent metal cation cofactor.

Reactions among these elements
1. Dihydroxyacetone phosphate + NADH => Glycerol 3-phosphate + NAD; catalyst: Glycerol-3-phosphate dehydrogenase [NAD(+)], cytoplasmic (GPD1)

Proteins
Glycerol-3-phosphate dehydrogenase [NAD(+)], cytoplasmic (GPD1, P21695); 1-Acyl-sn-glycerol-3-phosphate acyltransferase epsilon (AGPAT5, Q9NUQ2); Phosphatidate cytidylyltransferase 2 (CDS2, O95674); CDP-diacylglycerol--glycerol-3-phosphate 3-phosphatidyltransferase, mitochondrial (PGS1, Q32NB8); Phosphatidylglycerophosphatase and protein-tyrosine phosphatase 1 (PTPMT1, Q8WUK0); Cardiolipin synthase (CRLS1, Q9UJA2); Glycerol-3-phosphate acyltransferase

Genes in the diagram
GPAM

Metabolites
CDP-DG(a-25:0/a-25:0); Coenzyme A; Cytidine monophosphate; Cytidine triphosphate; Dihydroxyacetone phosphate; Glycerol 3-phosphate; Heneicosanoyl-CoA; Hydrogen Ion; LysoPA(16:0/0:0); NAD; NADH; PG(16:0/16:0); Phosphate; Pyrophosphate; Water

References
PMID 16678169, PMID 21173190, PMID 22409430, PMID 16460752, PMID 24549054, PMID 7772607, PMID 14702039, PMID 17974005